One subsystem of The Consensus Genome-Scale Metabolic Model of Yeast (hongzhonglu/digital_cell_course), a genome-scale metabolic model of Saccharomyces cerevisiae S288C: 52 reactions and 1 gene.

1. 1-phosphatidyl-1D-myo-inositol (1-16:0, 2-16:1) transport, ER membrane-cell envelope
   1-phosphatidyl-1D-myo-inositol (1-16:0, 2-16:1) [endoplasmic reticulum membrane] <-> 1-phosphatidyl-1D-myo-inositol (1-16:0, 2-16:1) [cell envelope]

2. 1-phosphatidyl-1D-myo-inositol (1-16:1, 2-16:1) transport, ER membrane-cell envelope
   1-phosphatidyl-1D-myo-inositol (1-16:1, 2-16:1) [endoplasmic reticulum membrane] <-> 1-phosphatidyl-1D-myo-inositol (1-16:1, 2-16:1) [cell envelope]

3. 1-phosphatidyl-1D-myo-inositol (1-18:0, 2-16:1) transport, ER membrane-cell envelope
   1-phosphatidyl-1D-myo-inositol (1-18:0, 2-16:1) [endoplasmic reticulum membrane] <-> 1-phosphatidyl-1D-myo-inositol (1-18:0, 2-16:1) [cell envelope]

4. 1-phosphatidyl-1D-myo-inositol (1-18:1, 2-16:1) transport, ER membrane-cell envelope
   1-phosphatidyl-1D-myo-inositol (1-18:1, 2-16:1) [endoplasmic reticulum membrane] <-> 1-phosphatidyl-1D-myo-inositol (1-18:1, 2-16:1) [cell envelope]

5. 1-phosphatidyl-1D-myo-inositol (1-16:0, 2-18:1) transport, ER membrane-cell envelope
   1-phosphatidyl-1D-myo-inositol (1-16:0, 2-18:1) [endoplasmic reticulum membrane] <-> 1-phosphatidyl-1D-myo-inositol (1-16:0, 2-18:1) [cell envelope]

6. 1-phosphatidyl-1D-myo-inositol (1-16:1, 2-18:1) transport, ER membrane-cell envelope
   1-phosphatidyl-1D-myo-inositol (1-16:1, 2-18:1) [endoplasmic reticulum membrane] <-> 1-phosphatidyl-1D-myo-inositol (1-16:1, 2-18:1) [cell envelope]

7. 1-phosphatidyl-1D-myo-inositol (1-18:0, 2-18:1) transport, ER membrane-cell envelope
   1-phosphatidyl-1D-myo-inositol (1-18:0, 2-18:1) [endoplasmic reticulum membrane] <-> 1-phosphatidyl-1D-myo-inositol (1-18:0, 2-18:1) [cell envelope]

8. 1-phosphatidyl-1D-myo-inositol (1-18:1, 2-18:1) transport, ER membrane-cell envelope
   1-phosphatidyl-1D-myo-inositol (1-18:1, 2-18:1) [endoplasmic reticulum membrane] <-> 1-phosphatidyl-1D-myo-inositol (1-18:1, 2-18:1) [cell envelope]

9. phosphatidylcholine (1-16:0, 2-16:1) transport, ER membrane-cell envelope
   phosphatidylcholine (1-16:0, 2-16:1) [endoplasmic reticulum membrane] <-> phosphatidylcholine (1-16:0, 2-16:1) [cell envelope]

10. phosphatidylcholine (1-16:1, 2-16:1) transport, ER membrane-cell envelope
   phosphatidylcholine (1-16:1, 2-16:1) [endoplasmic reticulum membrane] <-> phosphatidylcholine (1-16:1, 2-16:1) [cell envelope]

11. phosphatidylcholine (1-18:0, 2-16:1) transport, ER membrane-cell envelope
   phosphatidylcholine (1-18:0, 2-16:1) [endoplasmic reticulum membrane] <-> phosphatidylcholine (1-18:0, 2-16:1) [cell envelope]

12. phosphatidylcholine (1-18:1, 2-16:1) transport, ER membrane-cell envelope
   phosphatidylcholine (1-18:1, 2-16:1) [endoplasmic reticulum membrane] <-> phosphatidylcholine (1-18:1, 2-16:1) [cell envelope]

13. phosphatidylcholine (1-16:0, 2-18:1) transport, ER membrane-cell envelope
   phosphatidylcholine (1-16:0, 2-18:1) [endoplasmic reticulum membrane] <-> phosphatidylcholine (1-16:0, 2-18:1) [cell envelope]

14. phosphatidylcholine (1-16:1, 2-18:1) transport, ER membrane-cell envelope
   phosphatidylcholine (1-16:1, 2-18:1) [endoplasmic reticulum membrane] <-> phosphatidylcholine (1-16:1, 2-18:1) [cell envelope]

15. phosphatidylcholine (1-18:0, 2-18:1) transport, ER membrane-cell envelope
   phosphatidylcholine (1-18:0, 2-18:1) [endoplasmic reticulum membrane] <-> phosphatidylcholine (1-18:0, 2-18:1) [cell envelope]

16. phosphatidylcholine (1-18:1, 2-18:1) transport, ER membrane-cell envelope
   phosphatidylcholine (1-18:1, 2-18:1) [endoplasmic reticulum membrane] <-> phosphatidylcholine (1-18:1, 2-18:1) [cell envelope]

17. phosphatidylethanolamine (1-16:0, 2-16:1) transport, ER membrane-cell envelope
   phosphatidylethanolamine (1-16:0, 2-16:1) [endoplasmic reticulum membrane] <-> phosphatidylethanolamine (1-16:0, 2-16:1) [cell envelope]
   Genes: DRS2 [YAL026C]

18. phosphatidylethanolamine (1-16:1, 2-16:1) transport, ER membrane-cell envelope
   phosphatidylethanolamine (1-16:1, 2-16:1) [endoplasmic reticulum membrane] <-> phosphatidylethanolamine (1-16:1, 2-16:1) [cell envelope]
   Genes: DRS2 [YAL026C]

19. phosphatidylethanolamine (1-18:0, 2-16:1) transport, ER membrane-cell envelope
   phosphatidylethanolamine (1-18:0, 2-16:1) [endoplasmic reticulum membrane] <-> phosphatidylethanolamine (1-18:0, 2-16:1) [cell envelope]
   Genes: DRS2 [YAL026C]

20. phosphatidylethanolamine (1-18:1, 2-16:1) transport, ER membrane-cell envelope
   phosphatidylethanolamine (1-18:1, 2-16:1) [endoplasmic reticulum membrane] <-> phosphatidylethanolamine (1-18:1, 2-16:1) [cell envelope]
   Genes: DRS2 [YAL026C]

21. phosphatidylethanolamine (1-16:0, 2-18:1) transport, ER membrane-cell envelope
   phosphatidylethanolamine (1-16:0, 2-18:1) [endoplasmic reticulum membrane] <-> phosphatidylethanolamine (1-16:0, 2-18:1) [cell envelope]
   Genes: DRS2 [YAL026C]

22. phosphatidylethanolamine (1-16:1, 2-18:1) transport, ER membrane-cell envelope
   phosphatidylethanolamine (1-16:1, 2-18:1) [endoplasmic reticulum membrane] <-> phosphatidylethanolamine (1-16:1, 2-18:1) [cell envelope]
   Genes: DRS2 [YAL026C]

23. phosphatidylethanolamine (1-18:0, 2-18:1) transport, ER membrane-cell envelope
   phosphatidylethanolamine (1-18:0, 2-18:1) [endoplasmic reticulum membrane] <-> phosphatidylethanolamine (1-18:0, 2-18:1) [cell envelope]
   Genes: DRS2 [YAL026C]

24. phosphatidylethanolamine (1-18:1, 2-18:1) transport, ER membrane-cell envelope
   phosphatidylethanolamine (1-18:1, 2-18:1) [endoplasmic reticulum membrane] <-> phosphatidylethanolamine (1-18:1, 2-18:1) [cell envelope]
   Genes: DRS2 [YAL026C]

25. lignoceric acid transport, cell envelope-ER membrane
   lignoceric acid [cell envelope] <-> lignoceric acid [endoplasmic reticulum membrane]

26. cerotic acid transport, cell envelope-ER membrane
   cerotic acid [cell envelope] <-> cerotic acid [endoplasmic reticulum membrane]

27. phosphatidate (1-16:0, 2-16:1) transport, cell envelope-ER membrane
   phosphatidate (1-16:0, 2-16:1) [cell envelope] <-> phosphatidate (1-16:0, 2-16:1) [endoplasmic reticulum membrane]

28. phosphatidate (1-16:1, 2-16:1) transport, cell envelope-ER membrane
   phosphatidate (1-16:1, 2-16:1) [cell envelope] <-> phosphatidate (1-16:1, 2-16:1) [endoplasmic reticulum membrane]

29. phosphatidate (1-18:0, 2-16:1) transport, cell envelope-ER membrane
   phosphatidate (1-18:0, 2-16:1) [cell envelope] <-> phosphatidate (1-18:0, 2-16:1) [endoplasmic reticulum membrane]

30. phosphatidate (1-18:1, 2-16:1) transport, cell envelope-ER membrane
   phosphatidate (1-18:1, 2-16:1) [cell envelope] <-> phosphatidate (1-18:1, 2-16:1) [endoplasmic reticulum membrane]

31. phosphatidate (1-16:0, 2-18:1) transport, cell envelope-ER membrane
   phosphatidate (1-16:0, 2-18:1) [cell envelope] <-> phosphatidate (1-16:0, 2-18:1) [endoplasmic reticulum membrane]

32. phosphatidate (1-16:1, 2-18:1) transport, cell envelope-ER membrane
   phosphatidate (1-16:1, 2-18:1) [cell envelope] <-> phosphatidate (1-16:1, 2-18:1) [endoplasmic reticulum membrane]

33. phosphatidate (1-18:0, 2-18:1) transport, cell envelope-ER membrane
   phosphatidate (1-18:0, 2-18:1) [cell envelope] <-> phosphatidate (1-18:0, 2-18:1) [endoplasmic reticulum membrane]

34. phosphatidate (1-18:1, 2-18:1) transport, cell envelope-ER membrane
   phosphatidate (1-18:1, 2-18:1) [cell envelope] <-> phosphatidate (1-18:1, 2-18:1) [endoplasmic reticulum membrane]

35. 1-phosphatidyl-1D-myo-inositol 4-phosphate (1-16:0, 2-16:1) transport, cell envelope-ER membrane
   1-phosphatidyl-1D-myo-inositol 4-phosphate (1-16:0, 2-16:1) [cell envelope] <-> 1-phosphatidyl-1D-myo-inositol 4-phosphate (1-16:0, 2-16:1) [endoplasmic reticulum membrane]

36. 1-phosphatidyl-1D-myo-inositol 4-phosphate (1-16:1, 2-16:1) transport, cell envelope-ER membrane
   1-phosphatidyl-1D-myo-inositol 4-phosphate (1-16:1, 2-16:1) [cell envelope] <-> 1-phosphatidyl-1D-myo-inositol 4-phosphate (1-16:1, 2-16:1) [endoplasmic reticulum membrane]

37. 1-phosphatidyl-1D-myo-inositol 4-phosphate (1-18:0, 2-16:1) transport, cell envelope-ER membrane
   1-phosphatidyl-1D-myo-inositol 4-phosphate (1-18:0, 2-16:1) [cell envelope] <-> 1-phosphatidyl-1D-myo-inositol 4-phosphate (1-18:0, 2-16:1) [endoplasmic reticulum membrane]

38. 1-phosphatidyl-1D-myo-inositol 4-phosphate (1-18:1, 2-16:1) transport, cell envelope-ER membrane
   1-phosphatidyl-1D-myo-inositol 4-phosphate (1-18:1, 2-16:1) [cell envelope] <-> 1-phosphatidyl-1D-myo-inositol 4-phosphate (1-18:1, 2-16:1) [endoplasmic reticulum membrane]

39. 1-phosphatidyl-1D-myo-inositol 4-phosphate (1-16:0, 2-18:1) transport, cell envelope-ER membrane
   1-phosphatidyl-1D-myo-inositol 4-phosphate (1-16:0, 2-18:1) [cell envelope] <-> 1-phosphatidyl-1D-myo-inositol 4-phosphate (1-16:0, 2-18:1) [endoplasmic reticulum membrane]

40. 1-phosphatidyl-1D-myo-inositol 4-phosphate (1-16:1, 2-18:1) transport, cell envelope-ER membrane
   1-phosphatidyl-1D-myo-inositol 4-phosphate (1-16:1, 2-18:1) [cell envelope] <-> 1-phosphatidyl-1D-myo-inositol 4-phosphate (1-16:1, 2-18:1) [endoplasmic reticulum membrane]

41. 1-phosphatidyl-1D-myo-inositol 4-phosphate (1-18:0, 2-18:1) transport, cell envelope-ER membrane
   1-phosphatidyl-1D-myo-inositol 4-phosphate (1-18:0, 2-18:1) [cell envelope] <-> 1-phosphatidyl-1D-myo-inositol 4-phosphate (1-18:0, 2-18:1) [endoplasmic reticulum membrane]

42. 1-phosphatidyl-1D-myo-inositol 4-phosphate (1-18:1, 2-18:1) transport, cell envelope-ER membrane
   1-phosphatidyl-1D-myo-inositol 4-phosphate (1-18:1, 2-18:1) [cell envelope] <-> 1-phosphatidyl-1D-myo-inositol 4-phosphate (1-18:1, 2-18:1) [endoplasmic reticulum membrane]

43. 1-phosphatidyl-1D-myo-inositol 4,5-bisphosphate (1-16:0, 2-16:1) transport, cell envelope-ER membrane
   1-phosphatidyl-1D-myo-inositol 4,5-bisphosphate (1-16:0, 2-16:1) [cell envelope] <-> 1-phosphatidyl-1D-myo-inositol 4,5-bisphosphate (1-16:0, 2-16:1) [endoplasmic reticulum membrane]

44. 1-phosphatidyl-1D-myo-inositol 4,5-bisphosphate (1-16:1, 2-16:1) transport, cell envelope-ER membrane
   1-phosphatidyl-1D-myo-inositol 4,5-bisphosphate (1-16:1, 2-16:1) [cell envelope] <-> 1-phosphatidyl-1D-myo-inositol 4,5-bisphosphate (1-16:1, 2-16:1) [endoplasmic reticulum membrane]

45. 1-phosphatidyl-1D-myo-inositol 4,5-bisphosphate (1-18:0, 2-16:1) transport, cell envelope-ER membrane
   1-phosphatidyl-1D-myo-inositol 4,5-bisphosphate (1-18:0, 2-16:1) [cell envelope] <-> 1-phosphatidyl-1D-myo-inositol 4,5-bisphosphate (1-18:0, 2-16:1) [endoplasmic reticulum membrane]

46. 1-phosphatidyl-1D-myo-inositol 4,5-bisphosphate (1-18:1, 2-16:1) transport, cell envelope-ER membrane
   1-phosphatidyl-1D-myo-inositol 4,5-bisphosphate (1-18:1, 2-16:1) [cell envelope] <-> 1-phosphatidyl-1D-myo-inositol 4,5-bisphosphate (1-18:1, 2-16:1) [endoplasmic reticulum membrane]

47. 1-phosphatidyl-1D-myo-inositol 4,5-bisphosphate (1-16:0, 2-18:1) transport, cell envelope-ER membrane
   1-phosphatidyl-1D-myo-inositol 4,5-bisphosphate (1-16:0, 2-18:1) [cell envelope] <-> 1-phosphatidyl-1D-myo-inositol 4,5-bisphosphate (1-16:0, 2-18:1) [endoplasmic reticulum membrane]

48. 1-phosphatidyl-1D-myo-inositol 4,5-bisphosphate (1-16:1, 2-18:1) transport, cell envelope-ER membrane
   1-phosphatidyl-1D-myo-inositol 4,5-bisphosphate (1-16:1, 2-18:1) [cell envelope] <-> 1-phosphatidyl-1D-myo-inositol 4,5-bisphosphate (1-16:1, 2-18:1) [endoplasmic reticulum membrane]

49. 1-phosphatidyl-1D-myo-inositol 4,5-bisphosphate (1-18:0, 2-18:1) transport, cell envelope-ER membrane
   1-phosphatidyl-1D-myo-inositol 4,5-bisphosphate (1-18:0, 2-18:1) [cell envelope] <-> 1-phosphatidyl-1D-myo-inositol 4,5-bisphosphate (1-18:0, 2-18:1) [endoplasmic reticulum membrane]

50. 1-phosphatidyl-1D-myo-inositol 4,5-bisphosphate (1-18:1, 2-18:1) transport, cell envelope-ER membrane
   1-phosphatidyl-1D-myo-inositol 4,5-bisphosphate (1-18:1, 2-18:1) [cell envelope] <-> 1-phosphatidyl-1D-myo-inositol 4,5-bisphosphate (1-18:1, 2-18:1) [endoplasmic reticulum membrane]

51. zymosteryl palmitoleate transport, ER membrane-cell envelope
   zymosteryl palmitoleate [endoplasmic reticulum membrane] <-> zymosteryl palmitoleate [cell envelope]

52. zymosteryl oleate transport, ER membrane-cell envelope
   zymosteryl oleate [endoplasmic reticulum membrane] <-> zymosteryl oleate [cell envelope]

Subsystem: Transport [ce, erm]